One subsystem of AGORA2 Staphylococcus aureus M0536, a genome-scale metabolic model of Staphylococcus aureus M0536, version 2.01: 13 reactions and 16 genes.

- N-acetylneuraminate -> N-acetyl-D-mannosamine + Pyruvate in the cytosol. N-Acetylneuraminate lyase (EC 4.1.3.3), encoded by U1Q_RS05345. Rhea 23299; KEGG R01811; MetaNetX MNXR95296.
- N-acetyl-D-mannosamine + ATP -> N-acetyl-D-mannosamine 6-phosphate(2-) + ADP + proton in the cytosol. N-Acetyl-D-Mannosamine Kinase (EC 2.7.1.60), encoded by U1Q_RS05350. Rhea 25256; KEGG R02705; MetaNetX MNXR95805.
- N-acetyl-D-mannosamine 6-phosphate(2-) <-> N-acetyl-D-glucosamine 6-phosphate(2-) in the cytosol. N-acetylmannosamine 6-phosphate epimerase (EC 5.1.3.9), encoded by U1Q_RS05360. MetaNetX MNXR81674.
- N-acetyl-D-glucosamine 6-phosphate(2-) + Water -> Acetate + D-Glucosamine 6-phosphate in the cytosol. N-Acetylglucosamine-6-Phosphate Deacetylase (EC 3.5.1.25), encoded by U1Q_RS07180. Rhea 22939; KEGG R02059; MetaNetX MNXR95528.
- D-Glucosamine 6-phosphate + Water -> D-Fructose 6-phosphate + Ammonium in the cytosol. Glucosamine-6-Phosphate Deaminase (EC 3.5.99.6), encoded by U1Q_RS06540. Rhea 12175; KEGG R00765; MetaNetX MNXR99905.
- D-Fructose 6-phosphate + L-glutamine -> D-Glucosamine 6-phosphate + L-glutamate in the cytosol. Glutamine-Fructose-6-Phosphate Transaminase (EC 2.6.1.16), encoded by 1158684.3.2075.peg. MetaNetX MNXR100107.
- Water + UDP-N-acetyl-alpha-D-glucosamine(2-) <-> N-acetyl-D-mannosamine + proton + UDP in the cytosol. UDP-N-acetyl-D-glucosamine 2-epimerase (Hydrolysis) (EC 3.2.1.183, 5.1.3.14, 5.1.3.7), encoded by U1Q_RS04610 or U1Q_RS14275 or U1Q_RS04565. KEGG R00414; MetaNetX MNXR105025.
- N-Acetyl-D-glucosamine 1-phosphate + proton + UTP -> Diphosphate + UDP-N-acetyl-alpha-D-glucosamine(2-) in the cytosol. UDP-N-Acetylglucosamine Diphosphorylase (EC 2.7.7.23), encoded by 1158684.3.427_5_4.peg. MetaNetX MNXR105033.
- UDP-N-acetyl-alpha-D-glucosamine(2-) <-> UDP-N-acetyl-D-mannosamine in the cytosol. UDP-N-acetylglucosamine 2-epimerase (EC 5.1.3.14), encoded by U1Q_RS04610 or U1Q_RS04565 or U1Q_RS14275. MetaNetX MNXR55976.
- UDP-N-acetyl-D-mannosamine + Undecaprenyl diphospho N-acetyl-glucosamine <-> N-Acetyl-beta-D-mannosaminyl-1,4-N-acetyl-D- glucosaminyldiphosphoundecaprenol + proton + UDP in the cytosol. beta-1,4-N-acetylmannosaminyltransferase (EC 2.4.1.187), encoded by U1Q_RS06860. MetaNetX MNXR71097.
- Water + 2 Nicotinamide adenine dinucleotide + UDP-N-acetyl-D-mannosamine -> 3 proton + 2 Nicotinamide adenine dinucleotide - reduced + UDP-N-acetyl-D-mannosaminouronate in the cytosol. UDP-N-acetyl-D-mannosamine oxidoreductase (EC 1.1.1.336), encoded by U1Q_RS04605. MetaNetX MNXR55975.
- UDP-N-acetyl-alpha-D-glucosamine(2-) <-> UDP-N-acetyl-D-galactosamine(2-) in the cytosol. UDP-N-Acetylglucosamine 4-Epimerase (EC 5.1.3.7), encoded by U1Q_RS04600 or U1Q_RS04425. MetaNetX MNXR55978.
- Phosphoenolpyruvate + UDP-N-acetyl-alpha-D-glucosamine(2-) <-> hydrogenphosphate + UDP-N-acetyl-3-O-(1-carboxyvinyl)-D-glucosamine in the cytosol. UDP-N-acetylglucosamine 1-carboxyvinyltransferase (EC 2.5.1.7), encoded by U1Q_RS14340 or U1Q_RS14220. MetaNetX MNXR55980.

Genes: U1Q_RS05345, U1Q_RS07180, U1Q_RS05360, U1Q_RS05350, U1Q_RS06540, 1158684.3.2075.peg, U1Q_RS06860, U1Q_RS04605, U1Q_RS04610, U1Q_RS04565, U1Q_RS14275, U1Q_RS04600, U1Q_RS04425, U1Q_RS14340, U1Q_RS14220, 1158684.3.427_5_4.peg

Subsystem: Aminosugar metabolism